Formaldehyde assimilation: Ribulose monophosphate pathway in Streptococcus pneumoniae R6
Subsystem of Streptococcus_pneumoniae_R6_SEED_model (yw595/SEED), a genome-scale metabolic model of Streptococcus pneumoniae R6. It holds 9 reactions and 8 genes.

1. beta-D-Glucose 6-phosphate ketol-isomerase, EC 5.3.1.9
   beta-D-Glucose 6-phosphate ⇌ D-fructose-6-phosphate  (cytosol)
   Genes: peg.1879

2. D-Glucose-6-phosphate ketol-isomerase, EC 5.3.1.9
   D-glucose-6-phosphate ⇌ D-fructose-6-phosphate  (cytosol)
   Genes: peg.1879

3. L-Glutamine:D-fructose-6-phosphate aminotransferase (hexose, EC 2.6.1.16
   L-Glutamine + D-fructose-6-phosphate ⇌ L-Glutamate + D-Glucosamine phosphate  (cytosol)
   Genes: peg.245

4. D-Glucosamine-6-phosphate ketol-isomerase(deaminating), EC 3.5.99.6
   H2O + D-Glucosamine phosphate → NH3 + D-fructose-6-phosphate  (cytosol)
   Genes: peg.2074

5. D-Glucose-6-phosphate:NADP+ 1-oxoreductase, EC 1.1.1.363, 1.1.1.49
   NADP + D-glucose-6-phosphate ⇌ NADPH + H+ + 6-phospho-D-glucono-1-5-lactone  (cytosol)
   Genes: peg.1121

6. 6-Phospho-D-glucono-1,5-lactone lactonohydrolase, EC 3.1.1.31
   H2O + 6-phospho-D-glucono-1-5-lactone ⇌ H+ + 6-Phospho-D-gluconate  (cytosol)
   Genes: peg.1357

7. 6-Phospho-D-gluconate:NADP+ 2-oxidoreductase (decarboxylating), EC 1.1.1.351, 1.1.1.44
   NADP + 6-Phospho-D-gluconate → NADPH + CO2 + D-Ribulose5-phosphate  (cytosol)
   Genes: peg.335

8. D-Fructose-1,6-bisphosphate D-glyceraldehyde-3-phosphate-lyase, EC 4.1.2.13
   D-fructose-1,6-bisphosphate ⇌ Glycerone-phosphate + Glyceraldehyde3-phosphate  (cytosol)
   Genes: peg.530

9. 2-dehydro-3-deoxy-D-gluconate-6-phosphate, EC 4.1.2.-, 4.1.2.14
   2-Keto-3-deoxy-6-phosphogluconate ⇌ Pyruvate + Glyceraldehyde3-phosphate  (cytosol)
   Genes: peg.287